De Novo Triacylglycerol Biosynthesis TG(16:1(9Z)/20:3(5Z,8Z,11Z)/18:3(6Z,9Z,12Z)) (PW137039)

Organism: Mus musculus
Category: Metabolic
Propagated by homology from PW022267

Summary
A triglyceride (TG, triacylglycerol, TAG, or triacylglyceride) is an ester derived from glycerol and three fatty acids. Triglycerides are the main constituents of body fat in humans and other animals, as well as vegetable fat. They are also present in the blood to enable the bidirectional transference of adipose fat and blood glucose from the liver, and are a major component of human skin oils. (Wikipedia) De novo biosynthesis of triglycerides is also known as the phosphatidic acid pathway, and it is mainly associated with the liver and adipose tissue. All membrane-localized enzymes are coloured dark green in the image. First, dihydroxyacetone phosphate (or glycerone phosphate) from glycolysis is used by the cytosolic enzyme glycerol-3-phosphate dehydrogenase [NAD(+)] to synthesize sn-glycerol 3-phosphate. Second, the mitochondrial outer membrane enzyme glycerol-3-phosphate acyltransferase esterifies an acyl-group to the sn-1 position of sn-glycerol 3-phosphate to form 1-acyl-sn-glycerol 3-phosphate (lysophosphatidic acid or LPA). The next three steps are localized to the endoplasmic reticulum membrane. The enzyme 1-acyl-sn-glycerol-3-phosphate acyltransferase converts LPA into phosphatidic acid (1,2-diacyl-sn-glycerol 3-phosphate) by esterifying an acyl-group to the sn-2 position of the glycerol backbone. Next, magnesium-dependent phosphatidate phosphatase catalyzes the conversion of phosphatidic acid into diacylglycerol. Last, the enzyme diacylglycerol O-acyltransferase synthesizes triacylglycerol from diacylglycerol and a fatty acyl-CoA.

Reactions among these elements
1. Dihydroxyacetone phosphate + NADH => Glycerol 3-phosphate + NAD; catalyst: Glycerol-3-phosphate dehydrogenase [NAD(+)], cytoplasmic (Gpd1)
2. Palmitoleyl-CoA + Glycerol 3-phosphate => Coenzyme A + LysoPA(16:1(9Z)/0:0); catalyst: Glycerol-3-phosphate acyltransferase (Gpam), glycerol-3-phosphate acyltransferase
3. LysoPA(16:1(9Z)/0:0) + Meadoyl-CoA => Coenzyme A + PA(16:1(9Z)/20:3(5Z,8Z,11Z)); catalyst: 1-Acyl-sn-glycerol-3-phosphate acyltransferase (Agpat2)
4. PA(16:1(9Z)/20:3(5Z,8Z,11Z)) + Water => DG(16:1(9Z)/20:3(5Z,8Z,11Z)/0:0) + Phosphate; catalyst: Phosphatidate phosphatase (Lpin1)
5. DG(16:1(9Z)/20:3(5Z,8Z,11Z)/0:0) + γ-Linolenoyl-CoA => TG(16:1(9Z)/20:3(5Z,8Z,11Z)/18:3(6Z,9Z,12Z)) + Coenzyme A; catalyst: Diacylglycerol O-acyltransferase

Proteins
Glycerol-3-phosphate dehydrogenase [NAD(+)], cytoplasmic (Gpd1, P13707); Glycerol-3-phosphate dehydrogenase [NAD(+)], cytoplasmic (Gpd1, Q5DTS5); Glycerol-3-phosphate acyltransferase; 1-acyl-sn-glycerol-3-phosphate acyltransferase

Genes in the diagram
Gpam, Agpat1, Lpin1, Dgat1

Metabolites
Coenzyme A; DG(16:1(9Z)/20:3(5Z,8Z,11Z)/0:0); Dihydroxyacetone phosphate; Glycerol 3-phosphate; Hydrogen Ion; LysoPA(16:1(9Z)/0:0); Meadoyl-CoA; NAD; NADH; PA(16:1(9Z)/20:3(5Z,8Z,11Z)); Palmitoleyl-CoA; Phosphate; TG(16:1(9Z)/20:3(5Z,8Z,11Z)/18:3(6Z,9Z,12Z)); Water; γ-Linolenoyl-CoA